Pathway: Methane metabolism - Pseudomonas aeruginosa LES431
KEGG pathway pael00680
Organism: Pseudomonas aeruginosa LES431 (Prokaryotes > Bacteria > other Gammaproteobacteria > Pseudomonas)
The steps and any description are KEGG's general ones. This genome's genes are matched to them by orthology.
Class: Metabolism > Energy metabolism

Serine biosynthesis, glycerate-3P => serine (module M00020, complete in this genome):
Step 1: 3-Phospho-D-glycerate => 3-Phosphonooxypyruvate. 3-Phospho-D-glycerate + NAD+ <=> 3-Phosphonooxypyruvate + NADH + H+ (R01513, EC 1.1.1.95). Catalysed by D-3-phosphoglycerate dehydrogenase / 2-oxoglutarate reductase: T223_01585.
Step 2: 3-Phosphonooxypyruvate => O-Phospho-L-serine. O-Phospho-L-serine + 2-Oxoglutarate <=> 3-Phosphonooxypyruvate + L-Glutamate (R04173, EC 2.6.1.52). Catalysed by phosphoserine aminotransferase: T223_09550.
Step 3: O-Phospho-L-serine => L-Serine. O-Phospho-L-serine + H2O <=> L-Serine + Orthophosphate (R00582, EC 3.1.3.3). Catalysed by phosphoserine phosphatase: T223_27370; phosphoserine / homoserine phosphotransferase: thrH (T223_18265).

Formaldehyde assimilation, serine pathway (module M00346, partly present):
Step 1: Glycine => L-Serine. 5,10-Methylenetetrahydrofolate + Glycine + H2O <=> Tetrahydrofolate + L-Serine (R00945, EC 2.1.2.1). Catalysed by glycine hydroxymethyltransferase: glyA (T223_14610), glyA (T223_25465), glyA (T223_29720).
Step 2: L-Serine => Hydroxypyruvate. Reaction R00588. No gene is listed for this step.
Step 3: Hydroxypyruvate => D-Glycerate. D-Glycerate + NAD+ <=> Hydroxypyruvate + NADH + H+ (R01388, EC 1.1.1.29). Catalysed by glycerate dehydrogenase: T223_25595.
Step 4: D-Glycerate => 2-Phospho-D-glycerate. D-Glycerate + ATP <=> 2-Phospho-D-glycerate + ADP (R08572, EC 2.7.1.165). Catalysed by glycerate 2-kinase: T223_20000.
Step 5: 2-Phospho-D-glycerate <=> Phosphoenolpyruvate. 2-Phospho-D-glycerate <=> Phosphoenolpyruvate + H2O (R00658, EC 4.2.1.11). Catalysed by enolase 1/2/3: eno (T223_06950).
Step 6: Phosphoenolpyruvate => Oxaloacetate. Orthophosphate + Oxaloacetate <=> H2O + Phosphoenolpyruvate + CO2 (R00345, EC 4.1.1.31). Catalysed by phosphoenolpyruvate carboxylase: T223_06385.
Step 7: Oxaloacetate => (S)-Malate. Reaction R00342. No gene is listed for this step.
Step 8: (S)-Malate => L-Malyl-CoA. Reaction R01256. No gene is listed for this step.
Step 9: L-Malyl-CoA => Glyoxylate. Reaction R00473. No gene is listed for this step.
Step 10: Glyoxylate => Glycine. Reaction R00588. No gene is listed for this step.

Formaldehyde assimilation, xylulose monophosphate pathway (module M00344, partly present):
Step 1: Formaldehyde => Glycerone. Reaction R01440. No gene is listed for this step.
Step 2: Glycerone => Glycerone phosphate. Reaction R01011. No gene is listed for this step.
Step 3: Glycerone phosphate <=> D-Fructose 1,6-bisphosphate. D-Fructose 1,6-bisphosphate <=> Glycerone phosphate + D-Glyceraldehyde 3-phosphate (R01068, EC 4.1.2.13). Catalysed by fructose-bisphosphate aldolase, class II: T223_02810.
Step 4: D-Fructose 1,6-bisphosphate => D-Fructose 6-phosphate. D-Fructose 1,6-bisphosphate + H2O <=> D-Fructose 6-phosphate + Orthophosphate (R00762, EC 3.1.3.11). Catalysed by fructose-1,6-bisphosphatase I: T223_28120.

Further reactions:
Acetate <=> Acetyl phosphate. ATP + Acetate <=> ADP + Acetyl phosphate (R00315, EC 2.7.2.1). Catalysed by acetate kinase: T223_22900.
Acetyl phosphate <=> Acetyl-CoA. Acetyl-CoA + Orthophosphate <=> CoA + Acetyl phosphate (R00230, EC 2.3.1.8). Catalysed by phosphate acetyltransferase: T223_22905.
Acetate <=> Acetyl-CoA. ATP + Acetate + CoA <=> AMP + Diphosphate + Acetyl-CoA (R00235, EC 6.2.1.1). Catalysed by acetyl-CoA synthetase: T223_14060, T223_22640, T223_26190.
L-Serine => 5,10-Methylenetetrahydromethanopterin. L-Serine + 5,6,7,8-Tetrahydromethanopterin <=> 5,10-Methylenetetrahydromethanopterin + Glycine + H2O (R09099, EC 2.1.2.1). Catalysed by glycine hydroxymethyltransferase: glyA.
2-Phospho-D-glycerate <=> 3-Phospho-D-glycerate (R01518, EC 5.4.2.12). Catalysed by 2,3-bisphosphoglycerate-independent phosphoglycerate mutase: T223_28225.
Formate => CO2. Formate + NAD+ <=> H+ + CO2 + NADH (R00519, EC 1.17.1.9). Catalysed by formate dehydrogenase major subunit: T223_26605, T223_26610; formate dehydrogenase iron-sulfur subunit: T223_26600; formate dehydrogenase subunit gamma: T223_26595.
Pyruvate => Phosphoenolpyruvate. ATP + Pyruvate + H2O <=> AMP + Phosphoenolpyruvate + Orthophosphate (R00199, EC 2.7.9.2). Catalysed by pyruvate, water dikinase: T223_18200.
Formaldehyde => Formate. Formaldehyde + NAD+ + H2O <=> Formate + NADH + H+ (R00604, EC 1.2.1.46). Catalysed by glutathione-independent formaldehyde dehydrogenase: T223_29750.
S-(Hydroxymethyl)glutathione => S-Formylglutathione. S-(Hydroxymethyl)glutathione + NAD+ <=> S-Formylglutathione + NADH + H+ (R06983, EC 1.1.1.284). Catalysed by S-(hydroxymethyl)glutathione dehydrogenase / alcohol dehydrogenase: T223_06980.
S-Formylglutathione => Formate. S-Formylglutathione + H2O <=> Formate + Glutathione (R00527, EC 3.1.2.12). Catalysed by S-formylglutathione hydrolase: T223_06985.

Modules complete in this genome:
Serine biosynthesis, glycerate-3P => serine (M00020)
